AGORA2 Salmonella enterica subsp enterica serovar Enteritidis str 33944: Nucleotide salvage pathway
Organism: Salmonella enterica subsp enterica serovar Enteritidis str 33944
4 reactions and 6 genes.

1. Adenine Phosphoribosyltransferase (ADPT), EC 2.4.2.7, 2.4.2.8
   Adenine + 5-Phospho-alpha-D-ribose 1-diphosphate → AMP + Diphosphate  (cytosol)
   Genes: WP_000127350.1 or SEEE3944_RS41185

2. Guanine Phosphoribosyltransferase (GUAPRT), EC 2.4.2.22, 2.4.2.7, 2.4.2.8
   Guanine + 5-Phospho-alpha-D-ribose 1-diphosphate → GMP + Diphosphate  (cytosol)
   Genes: SEEE3944_RS25100 or SEEE3944_RS26985

3. Hypoxanthine Phosphoribosyltransferase (Hypoxanthine) (HXPRT), EC 2.4.2.8
   Hypoxanthine + 5-Phospho-alpha-D-ribose 1-diphosphate → IMP + Diphosphate  (cytosol)
   Genes: SEEE3944_RS25100

4. uracil phosphoribosyltransferase (UPPRT), EC 2.4.2.9
   5-Phospho-alpha-D-ribose 1-diphosphate + uracil → Diphosphate + UMP  (cytosol)
   Genes: (SEEE3944_RS40635 or WP_000706208.1) and unknown gene